alpha-Linolenic acid metabolism in Ligilactobacillus salivarius
Subsystem of Lactobacillus salivarius strain CICC 23174 (Tjmoutinho/Lactobacillus), a genome-scale metabolic model of Ligilactobacillus salivarius. It holds 3 reactions and 1 gene.
The model file names no subsystems; reactions are grouped by the subsystem or pathway that their identifiers have in BiGG, VMH, KEGG or MetaCyc, so a group may be only a fragment of its pathway.

reaction | equation | compartment | EC | gene rule | PMID
rxn07680 | NAD + 3-Hydroxy-OPC8-CoA <-> NADH + H+ + 3-Oxo-OPC8-CoA | cytosol | 1.1.1.211, 1.1.1.35 | 1624__SBML_DOT'SBML_DOT__peg_._296 | -
rxn07688 | NAD + 3-Hydroxy-OPC4-CoA <-> NADH + H+ + 3-Oxo-OPC4-CoA | cytosol | 1.1.1.211, 1.1.1.35 | 1624__SBML_DOT'SBML_DOT__peg_._296 | -
rxn07684 | NAD + 3-Hydroxy-OPC6-CoA <-> NADH + H+ + 3-Oxo-OPC6-CoA | cytosol | 1.1.1.211, 1.1.1.35 | 1624__SBML_DOT'SBML_DOT__peg_._296 | -